46506.2062 (emmamglass/PATHGENN): Phenylalanine, tyrosine and tryptophan biosynthesis
Organism: Bacteroides stercoris
18 reactions and 20 genes.
The model file names no subsystems; reactions are grouped by the subsystem or pathway that their identifiers have in BiGG, VMH, KEGG or MetaCyc, so a group may be only a fragment of its pathway.
Gene identifiers with a prefix, such as bhl:Bache_0073, appear to be sequence matches in KEGG and can belong to other species.

- Pretyrosine + H+ → L-Phenylalanine + H2O + CO2 in the cytosol. L-Arogenate hydro-lyase (decarboxylating) (EC 4.2.1.51, 4.2.1.91), encoded by bhl:Bache_0073.
- Shikimate + NADP ⇌ NADPH + H+ + 3-Dehydroshikimate in the cytosol. Shikimate 5-Dehydrogenase (EC 1.1.1.25, 1.1.1.282), encoded by puv:PUV_21100 or bun:Bun01g_16710.
- 5-Dehydroquinate ⇌ 3-Dehydroshikimate + H2O in the cytosol. 3-DEHYDROQUINATE-DEHYDRATASE-RXN (EC 4.2.1.10), encoded by puv:PUV_21100 or bhl:Bache_0877.
- ATP + Shikimate ⇌ ADP + H+ + 3-phosphoshikimate in the cytosol. ATP:shikimate 3-phosphotransferase (EC 2.7.1.71), encoded by bis:DXK01_003500.
- 3-phosphoshikimate + Phosphoenolpyruvate → 5-O--1-Carboxyvinyl-3-phosphoshikimate + Phosphate in the cytosol. 3-Phosphoshikimate 1-Carboxyvinyltransferase (EC 2.5.1.19), encoded by een:BBD30_05545 or bhl:Bache_1226.
- 5-O--1-Carboxyvinyl-3-phosphoshikimate → Phosphate + Chorismate in the cytosol. Chorismate Synthase (EC 4.2.3.5), encoded by bhf:C3V43_05895.
- Chorismate + L-Glutamine → Anthranilate + Pyruvate + L-Glutamate + H+ in the cytosol. ANS (EC 4.1.3.27), encoded by bhl:Bache_2062 or bcel:BcellWH2_05249.
- Anthranilate + PRPP → PPi + H+ + N-5-phosphoribosyl-anthranilate in the cytosol. ANPRT (EC 2.4.2.18), encoded by bis:DXK01_015335 or daa:AKL17_1428.
- N-5-phosphoribosyl-anthranilate ⇌ 1-(2-carboxyphenylamino)-1-deoxyribulose 5-phosphate in the cytosol. Pra Isomerase (EC 5.3.1.24), encoded by bun:Bun01g_29380.
- 1-(2-carboxyphenylamino)-1-deoxyribulose 5-phosphate + H+ → H2O + CO2 + Indoleglycerol phosphate in the cytosol. 1-(2-Carboxyphenylamino)-1-deoxy-D-ribulose-5-phosphate (EC 4.1.1.48), encoded by bcel:BcellWH2_05246.
- Indoleglycerol phosphate ⇌ Glyceraldehyde3-phosphate + indol in the cytosol. (1S,2R)-1-C-(Indol-3-Yl)Glycerol 3-Phosphate D-Glyceraldehyde-3-Phosphate-Lyase (EC 4.1.2.8, 4.2.1.20), encoded by bun:Bun01g_33260 or bun:Bun01g_29390 or bcel:BcellWH2_05250.
- L-Serine + indol → L-Tryptophan + H2O in the cytosol. L-Serine hydro-lyase (adding indoleglycerol-phosphate) (EC 4.2.1.122, 4.2.1.20), encoded by bun:Bun01g_33260 or bun:Bun01g_29390 or bcel:BcellWH2_05250.
- NH3 + Chorismate → H2O + Pyruvate + H+ + Anthranilate in the cytosol. Chorismate Pyruvate-Lyase (Amino-Accepting; Anthranilate-Forming) (EC 4.1.3.27), encoded by bhl:Bache_2062 or bcel:BcellWH2_05249.
- Chorismate → Prephenate in the cytosol. Chorismate Mutase (EC 5.4.99.5), encoded by bun:Bun01g_00840.
- Prephenate + H+ → Phenylpyruvate + H2O + CO2 in the cytosol. Prephenate Dehydratase (EC 4.2.1.51, 4.2.1.91), encoded by bhl:Bache_0073.
- NAD + Prephenate → NADH + CO2 + p-hydroxyphenylpyruvate in the cytosol. Prephenate Dehydrogenase (EC 1.3.1.12), encoded by pfus:ADJ77_03710.
- H2O + Phosphoenolpyruvate + D-Erythrose4-phosphate → DAHP + Phosphate in the cytosol. Phosphoenolpyruvate:D-Erythrose-4-Phosphate C-(1-Carboxyvinyl)Transferase (Phosphate Hydrolysing, 2-Carboxy-2-Oxoethyl-Forming) (EC 2.5.1.54, 4.1.2.15), no gene assigned.
- DAHP → Phosphate + 5-Dehydroquinate in the cytosol. 3-Dehydroquinate-Synthase-Rxn.D (EC 4.2.3.4), encoded by bcel:BcellWH2_03884.

Genes: bun:Bun01g_33260, bun:Bun01g_29390, bcel:BcellWH2_05250, bhl:Bache_2062, bcel:BcellWH2_05249, bhl:Bache_0073, puv:PUV_21100, bhl:Bache_0877, bun:Bun01g_16710, een:BBD30_05545, bhl:Bache_1226, bcel:BcellWH2_05246, bis:DXK01_003500, bun:Bun01g_29380, bhf:C3V43_05895, bcel:BcellWH2_03884, bis:DXK01_015335, daa:AKL17_1428, pfus:ADJ77_03710, bun:Bun01g_00840